Transport, endoplasmic reticular in Homo sapiens
Subsystem of model_modified (SysBioChalmers/EnzymeConstrained_humanModels), a genome-scale metabolic model of Homo sapiens. It holds 57 reactions and 17 genes.

reaction | equation | compartment | EC | gene rule | PMID
HMR_7300 | (alpha-D-mannosyl)7-beta-D-mannosyl-diacetylchitobiosyl-L-asparagine, isoform B (protein) [endoplasmic reticulum] → (alpha-D-mannosyl)7-beta-D-mannosyl-diacetylchitobiosyl-L-asparagine, isoform B (protein) [Golgi apparatus] | several | - | - | -
HMR_1593 | 7alpha,12alpha-dihydroxycholest-4-en-3-one [cytosol] ⇌ 7alpha,12alpha-dihydroxycholest-4-en-3-one [endoplasmic reticulum] | several | - | - | -
HMR_1619 | 3alpha,7alpha,12alpha-trihydroxy-5beta-cholestanate [cytosol] ⇌ 3alpha,7alpha,12alpha-trihydroxy-5beta-cholestanate [endoplasmic reticulum] | several | 6.2.1.7 | SLC27A5 or SLC27A2 | -
HMR_1695 | 3alpha,7alpha-dihydroxy-5beta-cholestanate [cytosol] ⇌ 3alpha,7alpha-dihydroxy-5beta-cholestanate [endoplasmic reticulum] | several | - | - | -
HMR_7307 | (alpha-D-mannosyl)8-beta-D-mannosyl-diacetylchitobiosyl-L-asparagine (protein) [endoplasmic reticulum] → (alpha-D-mannosyl)8-beta-D-mannosyl-diacetylchitobiosyl-L-asparagine (protein) [Golgi apparatus] | several | - | - | -
HMR_1809 | 5beta-cholestan-3alpha,7alpha,12alpha-triol [cytosol] ⇌ 5beta-cholestan-3alpha,7alpha,12alpha-triol [endoplasmic reticulum] | several | - | - | -
HMR_0461 | PC-LD pool [cytosol] ⇌ PC-LD pool [endoplasmic reticulum] | several | - | PCTP | -
HMR 0467 | PI pool [cytosol] ⇌ PI pool [endoplasmic reticulum] | several | - | - | -
HMR_0664 | TAG-LD pool [cytosol] ⇌ TAG-LD pool [endoplasmic reticulum] | several | - | DAGLA or DAGLB | -
HMR_0730 | ceramide pool [cytosol] ⇌ ceramide pool [endoplasmic reticulum] | several | - | VAPA or CERT1 or VAPB or CSNK1G2 | -
HMR_1035 | GSH [cytosol] ⇌ GSH [endoplasmic reticulum] | several | - | - | -
HMR_1269 | 10,11-dihydro-LTB4-CoA [cytosol] → 10,11-dihydro-LTB4-CoA [endoplasmic reticulum] | several | - | - | -
HMR 1311 | prostaglandin H2 [cytosol] ⇌ prostaglandin H2 [endoplasmic reticulum] | several | - | - | -
HMR_1672 | 7alpha-hydroxycholest-4-en-3-one [cytosol] ⇌ 7alpha-hydroxycholest-4-en-3-one [endoplasmic reticulum] | several | - | - | -
HMR_2554 | leukotriene B5 [cytosol] ⇌ leukotriene B5 [endoplasmic reticulum] | several | - | - | -
HMR_4765 | bilirubin [cytosol] ⇌ bilirubin [endoplasmic reticulum] | several | - | - | -
HMR_4856 | glucose-6-phosphate [cytosol] ⇌ glucose-6-phosphate [endoplasmic reticulum] | several | - | GPI or SLC37A4 | -
HMR_4860 | inositol [cytosol] → inositol [endoplasmic reticulum] | several | - | - | -
HMR_4878 | UDP-glucose [cytosol] ⇌ UDP-glucose [endoplasmic reticulum] | several | - | - | -
HMR_4880 | UDP-glucuronate [cytosol] + UMP [endoplasmic reticulum] ⇌ UDP-glucuronate [endoplasmic reticulum] + UMP [cytosol] | several | - | SLC35D1 | -
HMR_4881 | UDP-N-acetylglucosamine [cytosol] + UMP [endoplasmic reticulum] → UDP-N-acetylglucosamine [endoplasmic reticulum] + UMP [cytosol] | several | - | SLC35D2 | -
HMR_4894 | O2 [cytosol] ⇌ O2 [endoplasmic reticulum] | several | - | - | -
HMR_4906 | ADP [endoplasmic reticulum] + ATP [cytosol] → ADP [cytosol] + ATP [endoplasmic reticulum] | several | - | - | -
HMR_4942 | formate [cytosol] ⇌ formate [endoplasmic reticulum] | several | - | SLC19A1 | -
HMR_5027 | glucose [cytosol] ⇌ glucose [endoplasmic reticulum] | several | - | SLC2A1 | -
HMR 6385 | UDP-galactose [cytosol] + UMP [endoplasmic reticulum] → UDP-galactose [endoplasmic reticulum] + UMP [cytosol] | several | - | SLC35A2 | -
HMR_6386 | glucose-6-phosphate [cytosol] + Pi [endoplasmic reticulum] → glucose-6-phosphate [endoplasmic reticulum] + Pi [cytosol] | several | - | SLC37A4 | -
HMR_6388 | Pi [endoplasmic reticulum] + PPi [cytosol] ⇌ Pi [cytosol] + PPi [endoplasmic reticulum] | several | - | - | -
HMR_6425 | alpha-tocotrienol [cytosol] ⇌ alpha-tocotrienol [endoplasmic reticulum] | several | - | - | -
HMR_6440 | gamma-tocotrienol [cytosol] ⇌ gamma-tocotrienol [endoplasmic reticulum] | several | - | - | -
HMR_6463 | gamma-tocopherol [cytosol] ⇌ gamma-tocopherol [endoplasmic reticulum] | several | - | - | -
HMR_6475 | alpha-tocopherol [cytosol] ⇌ alpha-tocopherol [endoplasmic reticulum] | several | - | - | -
HMR 6629 | retinol [cytosol] ⇌ retinol [endoplasmic reticulum] | several | - | - | -
HMR_6797 | triiodothyronine [cytosol] ⇌ triiodothyronine [endoplasmic reticulum] | several | - | - | -
HMR_7262 | dolichol [cytosol] ⇌ dolichol [endoplasmic reticulum] | several | - | - | -
HMR_7272 | dolichyl-phosphate-D-mannose [cytosol] → dolichyl-phosphate-D-mannose [endoplasmic reticulum] | several | - | - | -
HMR_7273 | G00006 [cytosol] → G00006 [endoplasmic reticulum] | several | - | - | -
HMR_7649 | estradiol-17beta 3-glucuronide [cytosol] ⇌ estradiol-17beta 3-glucuronide [endoplasmic reticulum] | several | - | SLCO4A1 | -
HMR_7789 | FADH2 [cytosol] → FADH2 [endoplasmic reticulum] | several | - | - | -
HMR 7944 | estrone 3-sulfate [cytosol] ⇌ estrone 3-sulfate [endoplasmic reticulum] | several | - | - | -
HMR 7947 | pregnenolone sulfate [cytosol] ⇌ pregnenolone sulfate [endoplasmic reticulum] | several | - | - | -
HMR 7949 | cholesterol-sulfate [cytosol] ⇌ cholesterol-sulfate [endoplasmic reticulum] | several | - | - | -
HMR_7963 | estrone-glucuronide [cytosol] ⇌ estrone-glucuronide [endoplasmic reticulum] | several | - | - | -
HMR_7966 | androsterone-glucuronide [cytosol] ⇌ androsterone-glucuronide [endoplasmic reticulum] | several | - | - | -
HMR_7981 | etiocholan-3alpha-ol-17-one 3-glucuronide [cytosol] ⇌ etiocholan-3alpha-ol-17-one 3-glucuronide [endoplasmic reticulum] | several | - | - | -
HMR_7983 | estriol [cytosol] ⇌ estriol [endoplasmic reticulum] | several | - | - | -
HMR_7985 | 16-glucuronide-estriol [cytosol] ⇌ 16-glucuronide-estriol [endoplasmic reticulum] | several | - | - | -
HMR_7989 | 5alpha-dihydrotestosterone-glucuronide [cytosol] ⇌ 5alpha-dihydrotestosterone-glucuronide [endoplasmic reticulum] | several | - | - | -
HMR_8058 | ebastine [cytosol] ⇌ ebastine [endoplasmic reticulum] | several | - | - | -
HMR_8234 | sphingosine-1-phosphate [cytosol] ⇌ sphingosine-1-phosphate [endoplasmic reticulum] | several | - | - | -
HMR_8239 | sphinganine-1-phosphate [cytosol] ⇌ sphinganine-1-phosphate [endoplasmic reticulum] | several | - | - | -
HMR_8594 | androsterone [cytosol] ⇌ androsterone [endoplasmic reticulum] | several | - | - | -
HMR_8851 | testosterone glucuronide [cytosol] ⇌ testosterone glucuronide [endoplasmic reticulum] | several | - | - | -
HMR_8915 | leukotriene B4 [cytosol] ⇌ leukotriene B4 [endoplasmic reticulum] | several | - | - | -
HMR 9177 | etiocholanolone [cytosol] ⇌ etiocholanolone [endoplasmic reticulum] | several | - | - | -
HMR_9732 | glycophosphatidylinositol-(GPI)-anchored-protein-precursor [endoplasmic reticulum] ⇌ glycophosphatidylinositol-(GPI)-anchored-protein-precursor [cytosol] | several | - | - | -
HMR 0020 | cholesterol-ester pool [cytosol] ⇌ cholesterol-ester pool [endoplasmic reticulum] | several | - | - | -